Path2Models BMID000000141132: Zeatin biosynthesis
Organism: Acidithiobacillus ferrivorans SS3
1 reaction and 1 gene.
The model assigns no subsystems; reactions are grouped by the KEGG pathway of their KEGG reaction, so a group may be only a fragment of its pathway. Arrows are two-way because the pipeline did not curate directions.

- Dimethylallyl diphosphate + polynucleotide <=> diphosphate(3-) + tRNA containing 6-isopentenyladenosine in the intracellular. delta2-isopentenyl-diphosphate:tRNA isopentenyltransferase (EC 2.5.1.75, 2.5.1.8), encoded by Acife_1510. KEGG R01122.